One subsystem of AGORA2 Enterococcus faecium LCT EF20, a genome-scale metabolic model of Enterococcus faecium LCT EF20, version 2.01: 18 reactions and 3 genes.

- L-alanyl-L-aspartate + Water ⇌ L-alanine + L-aspartate in the cytosol. Hydrolysis of L-alanyl-L-aspartate (EC 3.4.11.23), encoded by D448_RS0104140 or D448_RS0103890 or D448_RS0113490.
- L-alanyl-L-glutamine + Water ⇌ L-alanine + L-glutamine in the cytosol. Hydrolysis of L-alanyl-L-glutamine (EC 3.4.11.23), encoded by D448_RS0104140 or D448_RS0103890 or D448_RS0113490.
- L-alanyl-L-glutamate + Water ⇌ L-alanine + L-glutamate in the cytosol. Hydrolysis of L-alanyl-L-glutamate (EC 3.4.11.23), encoded by D448_RS0104140 or D448_RS0103890 or D448_RS0113490.
- L-alanylglycine + Water ⇌ L-alanine + Glycine in the cytosol. Hydrolysis of L-alanylglycine (EC 3.4.11.23), encoded by D448_RS0104140 or D448_RS0103890 or D448_RS0113490.
- L-alanyl-L-histidine + Water ⇌ L-alanine + L-histidine in the cytosol. Hydrolysis of L-alanyl-L-histidine (EC 3.4.11.23), encoded by D448_RS0104140 or D448_RS0103890 or D448_RS0113490.
- L-alanyl-L-leucine + Water ⇌ L-alanine + L-leucine in the cytosol. Hydrolysis of L-alanyl-L-leucine (EC 3.4.11.23), encoded by D448_RS0104140 or D448_RS0103890 or D448_RS0113490.
- L-alanyl-L-threonine + Water ⇌ L-alanine + L-threonine in the cytosol. Hydrolysis of L-alanyl-L-threonine (EC 3.4.11.23), encoded by D448_RS0104140 or D448_RS0103890 or D448_RS0113490.
- Water + L-methionyl-L-alanine ⇌ L-alanine + L-methionine in the cytosol. Hydrolysis of L-methionyl-L-alanine (EC 3.4.11.23), encoded by D448_RS0104140 or D448_RS0103890 or D448_RS0113490.
- Glycyl-L-methionine + Water ⇌ Glycine + L-methionine in the cytosol. Hydrolysis of Glycyl-L-methionine (EC 3.4.11.23), encoded by D448_RS0104140 or D448_RS0103890 or D448_RS0113490.
- Glycyl-L-asparagine + Water ⇌ L-asparagine + Glycine in the cytosol. Hydrolysis of Glycyl-L-asparagine (EC 3.4.11.23), encoded by D448_RS0104140 or D448_RS0103890 or D448_RS0113490.
- Glycyl-L-aspartate + Water ⇌ L-aspartate + Glycine in the cytosol. Hydrolysis of Glycyl-L-aspartate (EC 3.4.11.23), encoded by D448_RS0104140 or D448_RS0103890 or D448_RS0113490.
- Glycyl-L-glutamine + Water ⇌ L-glutamine + Glycine in the cytosol. Hydrolysis of Glycyl-L-glutamine (EC 3.4.11.23), encoded by D448_RS0104140 or D448_RS0103890 or D448_RS0113490.
- Glycyl-L-glutamate + Water ⇌ L-glutamate + Glycine in the cytosol. Hydrolysis of Glycyl-L-glutamate (EC 3.4.11.23), encoded by D448_RS0104140 or D448_RS0103890 or D448_RS0113490.
- Glycylleucine + Water ⇌ Glycine + L-leucine in the cytosol. Hydrolysis of Glycylleucine (EC 3.4.11.2), encoded by D448_RS0104140 or D448_RS0103890 or D448_RS0113490.
- Glycylphenylalanine + Water ⇌ Glycine + L-phenylalanine in the cytosol. Hydrolysis of Glycylphenylalanine (EC 3.4.11.2), encoded by D448_RS0104140 or D448_RS0103890 or D448_RS0113490.
- Glycylproline + Water ⇌ Glycine + L-proline in the cytosol. Hydrolysis of Prolylglycine (EC 3.4.13.18), encoded by D448_RS0104140 or D448_RS0103890 or D448_RS0113490.
- Glycyl-L-tyrosine + Water ⇌ Glycine + L-tyrosine in the cytosol. Hydrolysis of Glycyl-L-tyrosine (EC 3.4.11.23), encoded by D448_RS0104140 or D448_RS0103890 or D448_RS0113490.
- Gly-Cys + Water → L-cysteine + Glycine in the cytosol. Gly-Cys aminopeptidase, encoded by D448_RS0104140 or D448_RS0103890 or D448_RS0113490.

Subsystem: Peptide metabolism